Alternate Carbon and Nitrogen source, Amines and Polyamines Metabolism in an organism or community that the file does not name
Subsystem of YH_bin_26_pep (JianfengLiu1/Biohydrogen_GEMs_iMeta), a genome-scale metabolic model of an organism or community that the file does not name. It holds 3 reactions and 1 gene.
The model file names no subsystems; reactions are grouped by the subsystem or pathway that their identifiers have in BiGG, VMH, KEGG or MetaCyc, so a group may be only a fragment of its pathway.

1. Glycine betaine demethylase (GBDM)
   Glycine betaine + H2O + O2 → N,N-Dimethylglycine + Formaldehyde + Hydrogen peroxide  (cytosol)

2. Dimethylglycine dehydrogenase (DMGDH2)
   N,N-Dimethylglycine + H2O + NAD+ ⇌ Formaldehyde + H+ + NADH + Sarcosine  (cytosol)
   Genes: YH_bin_26_GM001251

3. Sarcosine oxidase  tetrahydrofolate dependent (SARCOX2)
   O2 + Sarcosine + 5,6,7,8-Tetrahydrofolate → Glycine + Hydrogen peroxide + 5,10-Methylenetetrahydrofolate  (cytosol)